Porphyromonas_gingivalis_W83_SEED_model (yw595/SEED): Macromolecule biosynthesis
Organism: Porphyromonas gingivalis W83
3 reactions and 97 genes.

- -> Protein biosynthesis in the cytosol. Protein biosynthesis, encoded by peg.1176 and peg.1606 and peg.1679 and peg.1680 and peg.972 and peg.520 and peg.324 and peg.325 and peg.326 and peg.1787 and peg.87 and peg.699 and peg.333 and peg.854 and peg.855 and peg.857 and peg.1514 and peg.523 and peg.524 and peg.525 and peg.226 and peg.1752 and peg.271 and peg.272 and peg.273 and peg.1732 and peg.136 and peg.577 and peg.1835 and peg.834 and peg.1367 and peg.150 and peg.1633 and peg.1635 and peg.1636 and peg.1637 and peg.1638 and peg.1765 and peg.1071 and peg.338 and peg.339 and peg.340 and peg.1342 and peg.981 and peg.1501 and peg.1472 and peg.229 and peg.32 and peg.1642 and peg.1643 and peg.1644 and peg.1645 and peg.1646 and peg.1647 and peg.1648 and peg.1649 and peg.1650 and peg.1651 and peg.1652 and peg.1653 and peg.1654 and peg.1655 and peg.1656 and peg.1657 and peg.1658 and peg.1659 and peg.1660 and peg.1661 and peg.1662 and peg.1664 and peg.1665 and peg.1816.
- -> DNA replication in the cytosol. DNA replication, encoded by peg.1455 and peg.31 and peg.1 and peg.1584 and peg.1740 and peg.663 and peg.899 and peg.1392 and peg.808 and peg.1214 and peg.1078 and peg.1189 and peg.1554 and peg.233 and peg.319.
- -> RNA transcription in the cytosol. RNA transcription, encoded by peg.522 and peg.341 and peg.342 and peg.230 and peg.1743 and peg.1506 and peg.219 and peg.703 and peg.177 and peg.1634.

Genes: peg.1176, peg.1606, peg.1679, peg.1680, peg.972, peg.520, peg.324, peg.325, peg.326, peg.1787, peg.87, peg.699, peg.333, peg.854, peg.855, peg.857, peg.1514, peg.523, peg.524, peg.525, peg.226, peg.1752, peg.271, peg.272, peg.273, peg.1732, peg.136, peg.577, peg.1835, peg.834, peg.1367, peg.150, peg.1633, peg.1635, peg.1636, peg.1637, peg.1638, peg.1765, peg.1071, peg.338, peg.339, peg.340, peg.1342, peg.981, peg.1501, peg.1472, peg.229, peg.32, peg.1642, peg.1643, peg.1644, peg.1645, peg.1646, peg.1647, peg.1648, peg.1649, peg.1650, peg.1651, peg.1652, peg.1653, peg.1654, peg.1655, peg.1656, peg.1657, peg.1658, peg.1659, peg.1660, peg.1661, peg.1662, peg.1664, peg.1665, peg.1816, peg.1455, peg.31, peg.1, peg.1584, peg.1740, peg.663, peg.899, peg.1392, peg.808, peg.1214, peg.1078, peg.1189, peg.1554, peg.233, peg.319, peg.522, peg.341, peg.342, peg.230, peg.1743, peg.1506, peg.219, peg.703, peg.177, peg.1634